Pathway: Ascorbate and aldarate metabolism - Yersinia pestis 91001 (biovar Microtus)
KEGG pathway ypm00053
Organism: Yersinia pestis 91001 (biovar Microtus) (Prokaryotes > Bacteria > Enterobacteria > Yersinia)
Genes are placed on KEGG's reference pathway by orthology. The organism may not use every step.
Class: Metabolism > Carbohydrate metabolism

[Ascorbate degradation, ascorbate => D-xylulose-5P (module M00550, partly present)]
Step 1: Ascorbate => L-Ascorbate 6-phosphate. Protein N(pi)-phospho-L-histidine + Ascorbate <=> Protein histidine + L-Ascorbate 6-phosphate (R07671, EC 2.7.1.194). Catalysed by ascorbate PTS system EIIA or EIIAB component: ptsN1 (YP_2380); ascorbate PTS system EIIB component: sgaB (YP_2381); ascorbate PTS system EIIC component: sgaT (YP_2382).
Step 2: L-Ascorbate 6-phosphate => 3-Dehydro-L-gulonate 6-phosphate. Reaction R07677. No gene is listed for this step.
Step 3: 3-Dehydro-L-gulonate 6-phosphate => L-Xylulose 5-phosphate. Reaction R07125. No gene is listed for this step.
Step 4: L-Xylulose 5-phosphate => L-Ribulose 5-phosphate. L-Ribulose 5-phosphate <=> L-Xylulose 5-phosphate (R03244, EC 5.1.3.22). Catalysed by L-ribulose-5-phosphate 3-epimerase: sgbU (YP_0354).
Step 5: L-Ribulose 5-phosphate <=> D-Xylulose 5-phosphate (R05850, EC 5.1.3.4). Catalysed by L-ribulose-5-phosphate 4-epimerase: araD1 (YP_0360), araD3 (YP_2029).

[Further reactions]
* UDP-glucose => UDP-glucuronate. UDP-glucose + H2O + 2 NAD+ <=> UDP-glucuronate + 2 NADH + 2 H+ (R00286, EC 1.1.1.22). Catalysed by UDPglucose 6-dehydrogenase: ugd (YP_1973).
* 3-Dehydro-L-gulonate => 3-Dehydro-L-gulonate 6-phosphate. 3-Dehydro-L-gulonate + ATP <=> 3-Dehydro-L-gulonate 6-phosphate + ADP (R07127, EC 2.7.1.53). Catalysed by L-xylulokinase: sgbK (YP_0353).
